glycerol-3-phosphate to cytochrome bo oxidase electron transfer in an organism or community that the file does not name
Subsystem of AOryzifermentans (Anna-cell/mimeco), a genome-scale metabolic model of an organism or community that the file does not name. It holds 7 reactions.

1. glycerol-3-phosphate dehydrogenase (menaquinone 7), EC 1.1.5.3
   Glycerol-3-phosphate + Menaquinone 7 => Glycerone-phosphate + mql7  (cytosol)

2. sn-glycerol 3-phosphate:ubiquinone-8 oxidoreductase, EC 1.1.5.3
   Glycerol-3-phosphate + Ubiquinone-8 => Glycerone-phosphate + Ubiquinol-8  (cytosol)

3. glycerol-3-phosphate dehydrogenase (menaquinone-8), EC 1.1.5.3
   Glycerol-3-phosphate + Menaquinone 8 => Glycerone-phosphate + Menaquinol 8  (cytosol)

4. anaerobic glycerol-3-phosphate dehydrogenase, EC 1.1.5.3
   Glycerol-3-phosphate + 2-Demethylmenaquinone 8 => Glycerone-phosphate + 2-Demethylmenaquinol 8  (cytosol)

5. glycerol-3-phosphate dehydrogenase (methylmenaquinone 7), EC 1.1.5.3
   Glycerol-3-phosphate + methylmenaquinone 7 => Glycerone-phosphate + methymenaquinol 7  (cytosol)

6. sn-glycerol 3-phosphate:ubiquinone oxidoreductase, EC 1.1.5.3
   Glycerol-3-phosphate + Q => Glycerone-phosphate + QH2  (cytosol)

7. sn-glycerol 3-phosphate:quinone oxidoreductase, EC 1.1.5.3
   Glycerol-3-phosphate + Chinone => Glycerone-phosphate + Quinol  (cytosol)